Metabolic pathways - Ciona intestinalis (yellow sea squirt) (part 3 of 9)
KEGG pathway cin01100
Organism: Ciona intestinalis (yellow sea squirt) (Eukaryotes > Animals > other Chordates > Tunicates)
The steps and any description are KEGG's general ones. This genome's genes are matched to them by orthology.

[N-glycan precursor trimming (module M00073, complete in this genome)]
Step 2: (Glc)2 (GlcNAc)2 (Man)9 (Asn)1 <=> (Glc)1 (GlcNAc)2 (Man)9 (Asn)1. H2O + G00171 <=> D-Glucose + G00010 (R05980, EC 3.2.1.207). Catalysed by mannosyl-oligosaccharide alpha-1,3-glucosidase: 100184247.
Step 3: (Glc)1 (GlcNAc)2 (Man)9 (Asn)1 <=> (GlcNAc)2 (Man)9 (Asn)1. H2O + G00010 <=> D-Glucose + G00011 (R05981, EC 3.2.1.207). Catalysed by mannosyl-oligosaccharide alpha-1,3-glucosidase: 100184247.
Step 4: (GlcNAc)2 (Man)9 (Asn)1 <=> (GlcNAc)2 (Man)8 (Asn)1. H2O + G00011 <=> D-Mannose + G10694 (R06722, EC 3.2.1.209). Catalysed by endoplasmic reticulum Man9GlcNAc2 1,2-alpha-mannosidase: 100180827.
Step 5: (GlcNAc)2 (Man)8 (Asn)1 <=> (GlcNAc)2 (Man)5 (Asn)1. G10694 + 3 H2O <=> G00012 + 3 D-Mannose (R12479, EC 3.2.1.113). Catalysed by mannosyl-oligosaccharide alpha-1,2-mannosidase: 100185200.

[Molybdenum cofactor biosynthesis, GTP => molybdenum cofactor (module M00880, complete in this genome)]
Step 1: GTP <=> (8S)-3',8-Cyclo-7,8-dihydroguanosine 5'-triphosphate. GTP + S-Adenosyl-L-methionine + Reduced acceptor <=> (8S)-3',8-Cyclo-7,8-dihydroguanosine 5'-triphosphate + 5'-Deoxyadenosine + L-Methionine + Acceptor (R09394, EC 4.1.99.22). Catalysed by GTP 3',8-cyclase / cyclic pyranopterin monophosphate synthase: 100183279.
Step 2: (8S)-3',8-Cyclo-7,8-dihydroguanosine 5'-triphosphate <=> Precursor Z. (8S)-3',8-Cyclo-7,8-dihydroguanosine 5'-triphosphate + H2O <=> Precursor Z + Diphosphate (R11372, EC 4.6.1.17). Catalysed by GTP 3',8-cyclase / cyclic pyranopterin monophosphate synthase: 100183279.
Step 3: Precursor Z <=> Molybdopterin. Precursor Z + 2 Thiocarboxy-[sulfur-carrier protein] <=> Molybdopterin + 2 Sulfur-carrier protein (R09395, EC 2.8.1.12). Catalysed by molybdopterin synthase catalytic subunit: 100183606.
Step 4: Molybdopterin <=> Adenylated molybdopterin. ATP + Molybdopterin <=> Diphosphate + Adenylated molybdopterin (R09726, EC 2.7.7.75). Catalysed by gephyrin: 100175734, 100176639, 100180861.
Step 5: Adenylated molybdopterin <=> Molybdoenzyme molybdenum cofactor. Adenylated molybdopterin + Molybdate <=> Molybdoenzyme molybdenum cofactor + AMP + H2O (R09735, EC 2.10.1.1). Catalysed by gephyrin: 100175734, 100176639, 100180861.

[Thyroid hormone biosynthesis, tyrosine => triiodothyronine/thyroxine (module M00043, complete in this genome)]
Step 1: L-Tyrosine <=> 3-Iodo-L-tyrosine. Hydroiodic acid + 3-Iodo-L-tyrosine <=> Iodine + L-Tyrosine (R03539, EC 1.11.1.8). Catalysed by thyroid peroxidase: 100183311, 100183818, 445593.
Step 2: 3-Iodo-L-tyrosine <=> 3,5-Diiodo-L-tyrosine. Hydroiodic acid + 3,5-Diiodo-L-tyrosine <=> 3-Iodo-L-tyrosine + Iodine (R03973, EC 1.11.1.8). Catalysed by thyroid peroxidase: 100183311, 100183818, 445593.
Step 3: 3,5-Diiodo-L-tyrosine <=> Triiodothyronine. 3-Iodo-L-tyrosine + 3,5-Diiodo-L-tyrosine + Hydrogen peroxide <=> Triiodothyronine + Dehydroalanine + 2 H2O (R03953, EC 1.11.1.8). Catalysed by thyroid peroxidase: 100183311, 100183818, 445593.
Step 4: From the product of step 2: 3,5-Diiodo-L-tyrosine <=> Thyroxine. 2 3,5-Diiodo-L-tyrosine + Hydrogen peroxide <=> Thyroxine + Dehydroalanine + 2 H2O (R03208, EC 1.11.1.8). Catalysed by thyroid peroxidase: 100183311, 100183818, 445593.

[Methionine degradation (module M00035, complete in this genome)]
Step 1: L-Methionine <=> S-Adenosyl-L-methionine. Reaction R00177 (100177357), as in step 1 of module M00034.
Step 2: S-Adenosyl-L-methionine <=> S-Adenosyl-L-homocysteine. S-Adenosyl-L-methionine + DNA cytosine <=> S-Adenosyl-L-homocysteine + 5-Methylcytosine in DNA (R04858, EC 2.1.1.37). Catalysed by DNA (cytosine-5)-methyltransferase 1: zf(cxxc)-5 (100170066); DNA (cytosine-5)-methyltransferase 3: 100176613.
Step 3: S-Adenosyl-L-homocysteine <=> L-Homocysteine. S-Adenosyl-L-homocysteine + H2O <=> Adenosine + L-Homocysteine (R00192, EC 3.13.2.1). Catalysed by adenosylhomocysteinase: 100183786, 100184688.
Step 4: L-Serine + L-Homocysteine <=> L-Cystathionine. L-Serine + L-Homocysteine <=> L-Cystathionine + H2O (R01290, EC 4.2.1.22). Catalysed by cystathionine beta-synthase: 100180445.

[Adenine ribonucleotide biosynthesis, IMP => ADP,ATP (module M00049, complete in this genome)]
Step 1: IMP <=> N6-(1,2-Dicarboxyethyl)-AMP. GTP + IMP + L-Aspartate <=> GDP + Orthophosphate + N6-(1,2-Dicarboxyethyl)-AMP (R01135, EC 6.3.4.4). Catalysed by adenylosuccinate synthase: 100177939.
Step 2: N6-(1,2-Dicarboxyethyl)-AMP <=> AMP. N6-(1,2-Dicarboxyethyl)-AMP <=> Fumarate + AMP (R01083, EC 4.3.2.2). Catalysed by adenylosuccinate lyase: 100185075.
Step 3: AMP => ADP. ATP + AMP <=> 2 ADP (R00127, EC 2.7.4.3). Catalysed by adenylate kinase: ci-ak58 (100177298), 100181027, 100182227, 100183643; adenylate kinase: 100177393; adenylate/nucleoside-diphosphate kinase: 100175806. Alternatively: Nucleoside triphosphate + AMP <=> NDP + ADP (R00333, EC 2.7.4.10). Catalysed by nucleoside-triphosphate--adenylate kinase: 100182043.
Step 4: ADP <=> ATP. ATP + NDP <=> ADP + Nucleoside triphosphate (R00331, EC 2.7.4.6). Catalysed by nucleoside-diphosphate kinase: ci-ndk/dm44, 100181679; adenylate/nucleoside-diphosphate kinase: 100175806.

[Inositol phosphate metabolism, PI=> PIP2 => Ins(1,4,5)P3 => Ins(1,3,4,5)P4 (module M00130, complete in this genome)]
Step 1: 1-Phosphatidyl-D-myo-inositol <=> 1-Phosphatidyl-1D-myo-inositol 4-phosphate. ATP + 1-Phosphatidyl-D-myo-inositol <=> ADP + 1-Phosphatidyl-1D-myo-inositol 4-phosphate (R03361, EC 2.7.1.67). Catalysed by phosphatidylinositol 4-kinase A: 100178675; phosphatidylinositol 4-kinase type 2: 100177113; phosphatidylinositol 4-kinase B: 100177020.
Step 2: 1-Phosphatidyl-1D-myo-inositol 4-phosphate <=> 1-Phosphatidyl-D-myo-inositol 4,5-bisphosphate. ATP + 1-Phosphatidyl-1D-myo-inositol 4-phosphate <=> ADP + 1-Phosphatidyl-D-myo-inositol 4,5-bisphosphate (R03469, EC 2.7.1.68). Catalysed by 1-phosphatidylinositol-4-phosphate 5-kinase: 100187365; phosphatidylinositol-4-phosphate 5-kinase-like protein 1: 100186167.
Step 3: 1-Phosphatidyl-D-myo-inositol 4,5-bisphosphate <=> D-myo-Inositol 1,4,5-trisphosphate. 1-Phosphatidyl-D-myo-inositol 4,5-bisphosphate + H2O <=> D-myo-Inositol 1,4,5-trisphosphate + 1,2-Diacyl-sn-glycerol (R03435, EC 3.1.4.11). Catalysed by phosphatidylinositol phospholipase C, gamma-1: 100178711; phosphatidylinositol phospholipase C, delta: 100185660, 100186150; phosphatidylinositol phospholipase C, beta: 100182086, 100186259; phosphatidylinositol phospholipase C, eta: 100182882.
Step 4: D-myo-Inositol 1,4,5-trisphosphate <=> 1D-myo-Inositol 1,3,4,5-tetrakisphosphate. ATP + D-myo-Inositol 1,4,5-trisphosphate <=> ADP + 1D-myo-Inositol 1,3,4,5-tetrakisphosphate (R03433, EC 2.7.1.127). Catalysed by 1D-myo-inositol-triphosphate 3-kinase: 100182922.

[Inositol phosphate metabolism, Ins(1,3,4,5)P4 => Ins(1,3,4)P3 => myo-inositol (module M00131, complete in this genome)]
Step 1: 1D-myo-Inositol 1,3,4,5-tetrakisphosphate <=> 1D-myo-Inositol 1,3,4-trisphosphate. 1D-myo-Inositol 1,3,4,5-tetrakisphosphate + H2O <=> 1D-myo-Inositol 1,3,4-trisphosphate + Orthophosphate (R03430, EC 3.1.3.56). Catalysed by inositol polyphosphate 5-phosphatase INPP5A: 100178482; inositol polyphosphate 5-phosphatase INPP5J/K: 100175970.
Step 2: 1D-myo-Inositol 1,3,4-trisphosphate <=> D-myo-Inositol 3,4-bisphosphate. 1D-myo-Inositol 1,3,4-trisphosphate + H2O <=> D-myo-Inositol 3,4-bisphosphate + Orthophosphate (R03427, EC 3.1.3.57). Catalysed by inositol polyphosphate 1-phosphatase: 100182945.
Step 3: D-myo-Inositol 3,4-bisphosphate <=> 1D-myo-Inositol 3-phosphate. D-myo-Inositol 3,4-bisphosphate + H2O <=> 1D-myo-Inositol 3-phosphate + Orthophosphate (R04372, EC 3.1.3.66). Catalysed by inositol polyphosphate-4-phosphatase: 100180081.
Step 4: 1D-myo-Inositol 3-phosphate <=> myo-Inositol. 1D-myo-Inositol 3-phosphate + H2O <=> myo-Inositol + Orthophosphate (R01187, EC 3.1.3.25). Catalysed by myo-inositol-1(or 4)-monophosphatase: 100180551.

[Glycosaminoglycan biosynthesis, linkage tetrasaccharide (module M00057, complete in this genome)]
Step 1: [Protein]-L-serine <=> (Xyl)1 (Ser)1. UDP-D-xylose + [Protein]-L-serine <=> UDP + G00154 (R05925, EC 2.4.2.26). Catalysed by protein xylosyltransferase: xt (619275).
Step 2: (Xyl)1 (Ser)1 <=> (Gal)1 (Xyl)1 (Ser)1. UDP-D-galactose + G00154 <=> UDP + G00155 (R05926, EC 2.4.1.133). Catalysed by xylosylprotein 4-beta-galactosyltransferase: 100175307, 779002.
Step 3: (Gal)1 (Xyl)1 (Ser)1 <=> (Gal)2 (Xyl)1 (Ser)1. UDP-D-galactose + G00155 <=> UDP + G00156 (R05927, EC 2.4.1.134). Catalysed by galactosylxylosylprotein 3-beta-galactosyltransferase: b3galt6 (778996).
Step 4: (Gal)2 (Xyl)1 (Ser)1 <=> (Gal)2 (GlcA)1 (Xyl)1 (Ser)1. UDP-D-glucuronate + G00156 <=> UDP + G00157 (R05928, EC 2.4.1.135). Catalysed by galactosylgalactosylxylosylprotein 3-beta-glucuronosyltransferase 3: 100101808, uglcat2l (100169942), 100175613, 100175845, 100177555, 100184469, uglcat1 (778533).

[Histidine degradation, histidine => N-formiminoglutamate => glutamate (module M00045, complete in this genome)]
Step 1: L-Histidine <=> Urocanate. L-Histidine <=> Urocanate + Ammonia (R01168, EC 4.3.1.3). Catalysed by histidine ammonia-lyase: 100184467.
Step 2: Urocanate <=> 4-Imidazolone-5-propanoate. 4-Imidazolone-5-propanoate <=> Urocanate + H2O (R02914, EC 4.2.1.49). Catalysed by urocanate hydratase: 100187090.
Step 3: 4-Imidazolone-5-propanoate <=> N-Formimino-L-glutamate. 4-Imidazolone-5-propanoate + H2O <=> N-Formimino-L-glutamate (R02288, EC 3.5.2.7). Catalysed by imidazolonepropionase: 100181703.
Step 4: N-Formimino-L-glutamate <=> N-Formyl-L-glutamate. Reaction R02286. No gene is listed for this step.
Step 5: N-Formyl-L-glutamate <=> L-Glutamate. Reaction R00525. No gene is listed for this step.
  Alternative to steps 4-5: N-Formimino-L-glutamate <=> L-Glutamate. 5-Formiminotetrahydrofolate + L-Glutamate <=> Tetrahydrofolate + N-Formimino-L-glutamate (R02287, EC 2.1.2.5). Catalysed by glutamate formiminotransferase / formiminotetrahydrofolate cyclodeaminase: 100184708.

[Glycine cleavage system (module M00621, complete in this genome)]
Step 1: Glycine + Lipoylprotein <=> [Protein]-S8-aminomethyldihydrolipoyllysine + CO2 (R03425, EC 1.4.4.2). Catalysed by glycine cleavage system P protein (glycine dehydrogenase): 100176441.
Step 2: [Protein]-S8-aminomethyldihydrolipoyllysine + Tetrahydrofolate <=> Dihydrolipoylprotein + 5,10-Methylenetetrahydrofolate + Ammonia (R04125, EC 2.1.2.10). Catalysed by glycine cleavage system T protein (aminomethyltransferase): 100182526.
Step 3: Dihydrolipoylprotein <=> Lipoylprotein. Dihydrolipoylprotein + NAD+ <=> Lipoylprotein + NADH + H+ (R03815, EC 1.8.1.4). Catalysed by dihydrolipoyl dehydrogenase: 100180742.
Step 4: From the substrate of step 2: Glycine + Tetrahydrofolate <=> Ammonia + 5,10-Methylenetetrahydrofolate. Glycine + Tetrahydrofolate + NAD+ <=> 5,10-Methylenetetrahydrofolate + Ammonia + CO2 + NADH + H+ (R01221, EC 1.4.1.27). Catalysed by glycine cleavage system P protein (glycine dehydrogenase): 100176441; dihydrolipoyl dehydrogenase: 100180742; glycine cleavage system T protein (aminomethyltransferase): 100182526; glycine cleavage system H protein: 100184495.

[Galactose degradation, Leloir pathway, galactose => alpha-D-glucose-1P (module M00632, complete in this genome)]
Step 1: D-Galactose <=> alpha-D-Galactose (R10619, EC 5.1.3.3). Catalysed by aldose 1-epimerase: 100180579.
Step 2: alpha-D-Galactose <=> alpha-D-Galactose 1-phosphate. ATP + alpha-D-Galactose <=> ADP + alpha-D-Galactose 1-phosphate (R01092, EC 2.7.1.6). Catalysed by galactokinase: 100177329.
Step 3: alpha-D-Galactose 1-phosphate + UDP-glucose <=> UDP-alpha-D-galactose + D-Glucose 1-phosphate. UDP-glucose + alpha-D-Galactose 1-phosphate <=> D-Glucose 1-phosphate + UDP-alpha-D-galactose (R00955, EC 2.7.7.12). Catalysed by UDPglucose--hexose-1-phosphate uridylyltransferase: 100185725, 108950086.
Step 4: UDP-alpha-D-galactose <=> UDP-glucose. UDP-glucose <=> UDP-alpha-D-galactose (R00291, EC 5.1.3.2). Catalysed by UDP-glucose 4-epimerase: 100177170, 100182970, 100183543, 100187024.

[Dermatan sulfate degradation (module M00076, complete in this genome)]
Step 1: Dermatan sulfate <=> (GalNAc)2 (GlcA)1 (LIdoA)1 (S)3. Reaction R07820. No gene is listed for this step.
Step 2: (GalNAc)2 (GlcA)1 (LIdoA)1 (S)3 <=> (GalNAc)2 (GlcA)1 (LIdoA)1 (S)2. G13041 + H2O <=> G13042 + Sulfate (R07821, EC 3.1.6.13). Catalysed by iduronate 2-sulfatase: 100185385.
Step 3: (GalNAc)2 (GlcA)1 (LIdoA)1 (S)2 <=> (GalNAc)2 (GlcA)1 (S)2. G13042 + H2O <=> G12336 + L-Iduronic acid (R07822, EC 3.2.1.76). Catalysed by L-iduronidase: 100183172.
Step 4: (GalNAc)2 (GlcA)1 (S)2 <=> (GalNAc)2 (GlcA)1 (S)1. G12336 + H2O <=> G13043 + Sulfate (R07823, EC 3.1.6.12). Catalysed by arylsulfatase B: 100185884, 100187202, 100187242.
Step 5: (GalNAc)2 (GlcA)1 (S)1 <=> DWA-2. G13043 + H2O <=> DWA-2 + N-Acetylgalactosamine (R07824, EC 3.2.1.35). Catalysed by hyaluronoglucosaminidase: 100186831.

[Fatty acid biosynthesis, initiation (module M00082, complete in this genome)]
Step 1: Acetyl-CoA <=> Malonyl-CoA. ATP + Acetyl-CoA + HCO3- <=> ADP + Orthophosphate + Malonyl-CoA (R00742, EC 6.4.1.2). Catalysed by acetyl-CoA carboxylase / biotin carboxylase 1: 100184805.
Step 2: Malonyl-CoA <=> Malonyl-[acyl-carrier protein]. Malonyl-CoA + Acyl-carrier protein <=> CoA + Malonyl-[acyl-carrier protein] (R01626, EC 2.3.1.39, 2.3.1.85). Catalysed by [acyl-carrier-protein] S-malonyltransferase: 100178149; fatty acid synthase, animal type: 100181277.
Step 3: From the substrate of step 1: Acetyl-CoA <=> Acetyl-[acyl-carrier protein]. Acetyl-CoA + Acyl-carrier protein <=> CoA + Acetyl-[acyl-carrier protein] (R01624, EC 2.3.1.85). Catalysed by fatty acid synthase, animal type: 100181277.
Step 4: Acetyl-[acyl-carrier protein] + Malonyl-[acyl-carrier protein] <=> Acetoacetyl-[acp]. Reaction R04355 (100181277, 100178841), as in step 1 of module M00083.

[Triacylglycerol biosynthesis (module M00089, complete in this genome)]
Step 1: sn-Glycerol 3-phosphate <=> 1-Acyl-sn-glycerol 3-phosphate. sn-Glycerol 3-phosphate + Acyl-CoA <=> 1-Acyl-sn-glycerol 3-phosphate + CoA (R00851, EC 2.3.1.15). Catalysed by glycerol-3-phosphate O-acyltransferase 1/2: 100184761; glycerol-3-phosphate O-acyltransferase 3/4: 100179614.
Step 2: 1-Acyl-sn-glycerol 3-phosphate <=> Phosphatidate. Phosphatidate + CoA <=> 1-Acyl-sn-glycerol 3-phosphate + Acyl-CoA (R02241, EC 2.3.1.51). Catalysed by lysocardiolipin and lysophospholipid acyltransferase: 100176558, 100186248; lysophospholipid acyltransferase 1/2: 100182062; lysophosphatidic acid acyltransferase / lysophosphatidylinositol acyltransferase: 100175650, 100180283; lysophosphatidiate acyltransferase: 100177487, 100182568.
Step 3: Phosphatidate <=> 1,2-Diacyl-sn-glycerol. Phosphatidate + H2O <=> 1,2-Diacyl-sn-glycerol + Orthophosphate (R02239, EC 3.1.3.4). Catalysed by phospholipid phosphatase: 100177985; phosphatidate phosphatase LPIN: 100183801.
Step 4: 1,2-Diacyl-sn-glycerol <=> Triacylglycerol. Triacylglycerol + CoA <=> 1,2-Diacyl-sn-glycerol + Acyl-CoA (R02251, EC 2.3.1.20). Catalysed by diacylglycerol O-acyltransferase 1: 100177672.

[UDP-GlcNAc biosynthesis, eukaryotes, Fru-6P => UDP-GlcNAc (module M00892, complete in this genome)]
Step 1: D-Fructose 6-phosphate <=> D-Glucosamine 6-phosphate. L-Glutamine + D-Fructose 6-phosphate <=> L-Glutamate + D-Glucosamine 6-phosphate (R00768, EC 2.6.1.16). Catalysed by glutamine---fructose-6-phosphate transaminase (isomerizing): 100178558.
Step 2: D-Glucosamine 6-phosphate <=> N-Acetyl-D-glucosamine 6-phosphate. Acetyl-CoA + D-Glucosamine 6-phosphate <=> CoA + N-Acetyl-D-glucosamine 6-phosphate (R02058, EC 2.3.1.4). Catalysed by glucosamine-phosphate N-acetyltransferase: 100187046.
Step 3: N-Acetyl-D-glucosamine 6-phosphate <=> N-Acetyl-alpha-D-glucosamine 1-phosphate (R08193, EC 5.4.2.3). Catalysed by phosphoacetylglucosamine mutase: 100184742.
Step 4: N-Acetyl-alpha-D-glucosamine 1-phosphate <=> UDP-N-acetyl-alpha-D-glucosamine. UTP + N-Acetyl-alpha-D-glucosamine 1-phosphate <=> Diphosphate + UDP-N-acetyl-alpha-D-glucosamine (R00416, EC 2.7.7.23). Catalysed by UDP-N-acetylglucosamine/UDP-N-acetylgalactosamine diphosphorylase: 100175591.

[GPI-anchor remodeling (module M00983, complete in this genome)]
Step 1: C22970 <=> C22971. C22970 + H2O <=> C22971 + Hexadecanoic acid (R13398, EC 3.-.-.-). Catalysed by GPI inositol-deacylase: 100182492.
Step 2: C22971 <=> C22963. C22971 + H2O <=> C22963 + Ethanolamine phosphate (R13399, EC 3.1.-.-). Catalysed by ethanolamine phosphate phosphodiesterase: 100179403.
Step 3: C22963 <=> C22964. C22963 + H2O <=> C22964 + Unsaturated fatty acid (R13394, EC 3.1.1.-). Catalysed by post-GPI attachment to proteins factor 3: 100182625.
Step 4: C22964 <=> C22965. C22964 + Stearoyl-CoA <=> C22965 + CoA (R13396, EC 2.3.1.-). Catalysed by post-GPI attachment to proteins factor 2: 100180163.

[Serine biosynthesis, glycerate-3P => serine (module M00020, complete in this genome)]
Step 1: 3-Phospho-D-glycerate <=> 3-Phosphonooxypyruvate. 3-Phospho-D-glycerate + NAD+ <=> 3-Phosphonooxypyruvate + NADH + H+ (R01513, EC 1.1.1.95). Catalysed by D-3-phosphoglycerate dehydrogenase / 2-oxoglutarate reductase: 100186739.
Step 2: 3-Phosphonooxypyruvate <=> O-Phospho-L-serine. O-Phospho-L-serine + 2-Oxoglutarate <=> 3-Phosphonooxypyruvate + L-Glutamate (R04173, EC 2.6.1.52). Catalysed by phosphoserine aminotransferase: 100183539.
Step 3: O-Phospho-L-serine <=> L-Serine. O-Phospho-L-serine + H2O <=> L-Serine + Orthophosphate (R00582, EC 3.1.3.3). Catalysed by phosphoserine phosphatase: 100178245.

[GABA (gamma-Aminobutyrate) shunt (module M00027, complete in this genome)]
Step 1: L-Glutamate <=> 4-Aminobutanoate. L-Glutamate <=> 4-Aminobutanoate + CO2 (R00261, EC 4.1.1.15). Catalysed by glutamate decarboxylase: gad (448951).
Step 2: 4-Aminobutanoate <=> Succinate semialdehyde. 4-Aminobutanoate + 2-Oxoglutarate <=> Succinate semialdehyde + L-Glutamate (R01648, EC 2.6.1.19). Catalysed by 4-aminobutyrate aminotransferase / (S)-3-amino-2-methylpropionate transaminase: 100177324, 100182719.
Step 3: Succinate semialdehyde <=> Succinate. Succinate semialdehyde + NAD+ + H2O <=> Succinate + NADH + H+ (R00713, EC 1.2.1.24). Catalysed by succinate-semialdehyde dehydrogenase: 100180018, 100183966.

[Inositol phosphate metabolism, Ins(1,3,4)P3 => phytate (module M00132, complete in this genome)]
Step 1: 1D-myo-Inositol 1,3,4-trisphosphate <=> 1D-myo-Inositol 1,3,4,6-tetrakisphosphate. ATP + 1D-myo-Inositol 1,3,4-trisphosphate <=> ADP + 1D-myo-Inositol 1,3,4,6-tetrakisphosphate (R03429, EC 2.7.1.159). Catalysed by inositol-1,3,4-trisphosphate 5/6-kinase / inositol-tetrakisphosphate 1-kinase: 100181853.
Step 2: 1D-myo-Inositol 1,3,4,6-tetrakisphosphate <=> 1D-myo-Inositol 1,3,4,5,6-pentakisphosphate. ATP + 1D-myo-Inositol 1,3,4,6-tetrakisphosphate <=> ADP + 1D-myo-Inositol 1,3,4,5,6-pentakisphosphate (R03478, EC 2.7.1.140). Catalysed by inositol-polyphosphate multikinase: 100181124.
Step 3: 1D-myo-Inositol 1,3,4,5,6-pentakisphosphate <=> Phytic acid. Phytic acid + ADP <=> 1D-myo-Inositol 1,3,4,5,6-pentakisphosphate + ATP (R05202, EC 2.7.1.158). Catalysed by inositol-pentakisphosphate 2-kinase: 100177443, 100183126.

[Glycosaminoglycan biosynthesis, chondroitin sulfate backbone (module M00058, complete in this genome)]
Step 1: (Gal)2 (GlcA)1 (Xyl)1 (Ser)1 <=> (Gal)2 (GalNAc)1 (GlcA)1 (Xyl)1 (Ser)1. UDP-N-acetyl-D-galactosamine + G00157 <=> UDP + G00158 (R05929, EC 2.4.1.174). Catalysed by chondroitin sulfate N-acetylgalactosaminyltransferase 1/2: 100177589.
Step 2: (Gal)2 (GalNAc)1 (GlcA)1 (Xyl)1 (Ser)1 <=> (Gal)2 (GalNAc)1 (GlcA)2 (Xyl)1 (Ser)1. UDP-D-glucuronate + G00158 <=> UDP + G00159 (R05931, EC 2.4.1.226). Catalysed by chondroitin polymerizing factor 2: 100187456, not6 (445607); chondroitin sulfate synthase: 100175459, 100177392, 100177677, 100185337, 100186153, 100186501.
Step 3: (Gal)2 (GalNAc)1 (GlcA)2 (Xyl)1 (Ser)1 <=> (Gal)2 (GalNAc)2 (GlcA)2 (Xyl)1 (Ser)1. UDP-N-acetyl-D-galactosamine + G00159 <=> UDP + G00160 (R05932, EC 2.4.1.175). Catalysed by chondroitin sulfate synthase: 100175459, 100177392, 100177677, 100185337, 100186153, 100186501.

[Glycosaminoglycan biosynthesis, heparan sulfate backbone (module M00059, complete in this genome)]
Step 1: (Gal)2 (GlcA)1 (Xyl)1 (Ser)1 <=> (Gal)2 (GlcA)1 (GlcNAc)1 (Xyl)1 (Ser)1. UDP-N-acetyl-D-glucosamine + G00157 <=> UDP + G00162 (R05930, EC 2.4.1.223). Catalysed by alpha-1,4-N-acetylglucosaminyltransferase EXTL3: 100184170.
Step 2: (Gal)2 (GlcA)1 (GlcNAc)1 (Xyl)1 (Ser)1 <=> (Gal)2 (GlcA)2 (GlcNAc)1 (Xyl)1 (Ser)1. UDP-D-glucuronate + G00162 <=> UDP + G00163 (R05935, EC 2.4.1.225). Catalysed by glucuronyl/N-acetylglucosaminyl transferase EXT1: 100185120; glucuronyl/N-acetylglucosaminyl transferase EXT2: 100176235.
Step 3: (Gal)2 (GlcA)2 (GlcNAc)1 (Xyl)1 (Ser)1 <=> (Gal)2 (GlcA)2 (GlcNAc)2 (Xyl)1 (Ser)1. UDP-N-acetyl-D-glucosamine + G00163 <=> UDP + G00164 (R05936, EC 2.4.1.224). Catalysed by alpha-1,4-N-acetylglucosaminyltransferase EXTL3: 100184170.

[Creatine pathway (module M00047, complete in this genome)]
Step 1: L-Arginine <=> Guanidinoacetate. L-Arginine + Glycine <=> L-Ornithine + Guanidinoacetate (R00565, EC 2.1.4.1). Catalysed by glycine amidinotransferase: 100186832.
Step 2: Guanidinoacetate <=> Creatine. S-Adenosyl-L-methionine + Guanidinoacetate <=> S-Adenosyl-L-homocysteine + Creatine (R01883, EC 2.1.1.2). Catalysed by guanidinoacetate N-methyltransferase: 100176150, 100181581.
Step 3: Creatine <=> Phosphocreatine. ATP + Creatine <=> ADP + Phosphocreatine (R01881, EC 2.7.3.2). Catalysed by creatine kinase: 100176946, 100178741, 100178756, 100181049, 100182069; creatine kinase M-type: 100180442.
Step 4: Phosphocreatine <=> Creatinine. Phosphocreatine <=> Creatinine + Orthophosphate (R07420). Non-enzymatic.

[Proline biosynthesis, glutamate => proline (module M00015, complete in this genome)]
Step 1: L-Glutamate <=> L-Glutamyl 5-phosphate. ATP + L-Glutamate <=> ADP + L-Glutamyl 5-phosphate (R00239, EC 2.7.2.11). Catalysed by delta-1-pyrroline-5-carboxylate synthetase: 100177278.
Step 2: L-Glutamyl 5-phosphate <=> L-Glutamate 5-semialdehyde. L-Glutamate 5-semialdehyde + Orthophosphate + NADP+ <=> L-Glutamyl 5-phosphate + NADPH + H+ (R03313, EC 1.2.1.41). Catalysed by delta-1-pyrroline-5-carboxylate synthetase: 100177278.
Step 3: L-Glutamate 5-semialdehyde <=> (S)-1-Pyrroline-5-carboxylate. L-Glutamate 5-semialdehyde <=> (S)-1-Pyrroline-5-carboxylate + H2O (R03314). Non-enzymatic.
Step 4: (S)-1-Pyrroline-5-carboxylate <=> L-Proline. L-Proline + NADP+ <=> (S)-1-Pyrroline-5-carboxylate + NADPH + H+ (R01251, EC 1.5.1.2). Catalysed by pyrroline-5-carboxylate reductase: 100177441, 100187490.

[Acylglycerol degradation (module M00098, complete in this genome)]
Step 1: Triacylglycerol <=> 1,2-Diacyl-sn-glycerol. Triacylglycerol + H2O <=> 1,2-Diacyl-sn-glycerol + Fatty acid (R02250, EC 3.1.1.3). Catalysed by pancreatic triacylglycerol lipase: 100177584, 100177659; pancreatic lipase-related protein 2: 100179887.
Step 2: 1,2-Diacyl-sn-glycerol <=> 1-Acylglycerol. 1,2-Diacyl-sn-glycerol + H2O <=> 1-Acylglycerol + Fatty acid (R02687, EC 3.1.1.3). Catalysed by pancreatic triacylglycerol lipase: 100177584, 100177659; pancreatic lipase-related protein 2: 100179887.
Step 3: 1-Acylglycerol <=> Glycerol. 1-Acylglycerol + H2O <=> Glycerol + Fatty acid (R01351, EC 3.1.1.23). Catalysed by acylglycerol lipase: 100185793, 104265826; abhydrolase domain-containing protein 16A: 100186765.

[Propanoyl-CoA metabolism, propanoyl-CoA => succinyl-CoA (module M00741, complete in this genome)]
Step 1: Propanoyl-CoA <=> (S)-Methylmalonyl-CoA. ATP + Propanoyl-CoA + HCO3- <=> ADP + Orthophosphate + (S)-Methylmalonyl-CoA (R01859, EC 6.4.1.3). Catalysed by propionyl-CoA carboxylase alpha subunit: 100177936; propionyl-CoA carboxylase beta subunit: 100177738.
Step 2: (S)-Methylmalonyl-CoA <=> (R)-Methylmalonyl-CoA. (R)-Methylmalonyl-CoA <=> (S)-Methylmalonyl-CoA (R02765, EC 5.1.99.1). Catalysed by methylmalonyl-CoA/ethylmalonyl-CoA epimerase: 100179335.
Step 3: (R)-Methylmalonyl-CoA <=> Succinyl-CoA (R00833, EC 5.4.99.2). Catalysed by methylmalonyl-CoA mutase: 100184488.

[UDP-Glc biosynthesis, Glc => UDP-Glc (module M00549, complete in this genome)]
Step 1: alpha-D-Glucose <=> alpha-D-Glucose 6-phosphate. Reaction R01786 (100177490, 100180240, 100187143), as in step 1 of module M00001.
Step 2: alpha-D-Glucose 6-phosphate <=> D-Glucose 1-phosphate. D-Glucose 1-phosphate <=> alpha-D-Glucose 6-phosphate (R00959, EC 5.4.2.2). Catalysed by phosphoglucomutase: 100178660; phosphoglucomutase / phosphopentomutase: 100185650.
Step 3: D-Glucose 1-phosphate <=> UDP-glucose. UTP + D-Glucose 1-phosphate <=> Diphosphate + UDP-glucose (R00289, EC 2.7.7.9). Catalysed by UTP--glucose-1-phosphate uridylyltransferase: 100184955.

[Betaine biosynthesis, choline => betaine (module M00555, complete in this genome)]
Step 1: Choline <=> Betaine aldehyde. Choline + Acceptor <=> Betaine aldehyde + Reduced acceptor (R01025, EC 1.1.99.1). Catalysed by choline dehydrogenase: 100183857.
Step 2: Betaine aldehyde <=> Betaine. Betaine aldehyde + NAD+ + H2O <=> Betaine + NADH + 2 H+ (R02565, EC 1.2.1.8). Catalysed by aldehyde dehydrogenase family 7 member A1: 100184485. Alternatively: Betaine aldehyde + NADP+ + H2O <=> Betaine + NADPH + 2 H+ (R02566, EC 1.2.1.8). Catalysed by aldehyde dehydrogenase family 7 member A1: 100184485.

[Phosphatidylcholine (PC) biosynthesis, choline => PC (module M00090, complete in this genome)]
Step 1: Choline <=> Choline phosphate. ATP + Choline <=> ADP + Choline phosphate (R01021, EC 2.7.1.32). Catalysed by choline/ethanolamine kinase: 100186785.
Step 2: Choline phosphate <=> CDP-choline. CTP + Choline phosphate <=> Diphosphate + CDP-choline (R01890, EC 2.7.7.15). Catalysed by choline-phosphate cytidylyltransferase: 100186551.
Step 3: CDP-choline <=> Phosphatidylcholine. CDP-choline + 1,2-Diacyl-sn-glycerol <=> CMP + Phosphatidylcholine (R01321, EC 2.7.8.2). Catalysed by choline/ethanolamine phosphotransferase: 100176633.

[Phosphatidylethanolamine (PE) biosynthesis, ethanolamine => PE (module M00092, complete in this genome)]
Step 1: Ethanolamine <=> Ethanolamine phosphate. ATP + Ethanolamine <=> ADP + Ethanolamine phosphate (R01468, EC 2.7.1.82). Catalysed by ethanolamine kinase: 100181293; choline/ethanolamine kinase: 100186785.
Step 2: Ethanolamine phosphate <=> CDP-ethanolamine. CTP + Ethanolamine phosphate <=> Diphosphate + CDP-ethanolamine (R02038, EC 2.7.7.14). Catalysed by ethanolamine-phosphate cytidylyltransferase: 100179011.
Step 3: CDP-ethanolamine <=> Phosphatidylethanolamine. CDP-ethanolamine + 1,2-Diacyl-sn-glycerol <=> CMP + Phosphatidylethanolamine (R02057, EC 2.7.8.1). Catalysed by ethanolaminephosphotransferase: 100181257, 104266840; choline/ethanolamine phosphotransferase: 100176633.

[Glycogen biosynthesis, glucose-1P => glycogen/starch (module M00854, complete in this genome)]
Step 1: D-Glucose 1-phosphate <=> UDP-glucose. Reaction R00289 (100184955), as in step 3 of module M00549.
Step 2: UDP-glucose <=> Amylose. UDP-glucose + Amylose <=> UDP + Amylose (R00292, EC 2.4.1.11). Catalysed by glycogen synthase: 100183713; glycogenin: 100178599.
Step 3: From the substrate of step 1: D-Glucose 1-phosphate <=> ADP-glucose. Reaction R00948. No gene is listed for this step.
Step 4: ADP-glucose <=> Amylose. Reaction R02421. No gene is listed for this step.
Step 5: Amylose <=> Starch (R02110, EC 2.4.1.18). Catalysed by 1,4-alpha-glucan branching enzyme: 100178437, 100181012, 100181508, 100183157, 100184786, 100185519.

[Lipoic acid biosynthesis, animals and bacteria, octanoyl-ACP => dihydrolipoyl-H => dihydrolipoyl-E2 (module M00883, complete in this genome)]
Step 1: Octanoyl-[acp] <=> [Glycine cleavage system H]-N6-octanoyl-L-lysine. Octanoyl-[acp] + Glycine cleavage system H <=> [Glycine cleavage system H]-N6-octanoyl-L-lysine + Acyl-carrier protein (R12428, EC 2.3.1.181). Catalysed by lipoyl(octanoyl) transferase 2: 100177717.
Step 2: [Glycine cleavage system H]-N6-octanoyl-L-lysine <=> Dihydrolipoylprotein. [Glycine cleavage system H]-N6-octanoyl-L-lysine + [Fe-S] cluster scaffold protein carrying a [4Fe-4S]2+ cluster + 2 S-Adenosyl-L-methionine + 2 Reduced [2Fe-2S] ferredoxin + 8 H+ <=> Dihydrolipoylprotein + [Fe-S] cluster scaffold protein + 2 Hydrogen sulfide + 4 Fe2+ + 2 L-Methionine + 2 5'-Deoxyadenosine + 2 Oxidized [2Fe-2S] ferredoxin (R12424, EC 2.8.1.8). Catalysed by lipoyl synthase: 100183489.
Step 3: Dihydrolipoylprotein <=> Enzyme N6-(dihydrolipoyl)lysine. Dihydrolipoylprotein + Lipoyl-carrier protein E2 <=> Glycine cleavage system H + Enzyme N6-(dihydrolipoyl)lysine (R12432, EC 2.3.1.204). Catalysed by lipoyltransferase 1: 100184117.

[GDP-Man biosynthesis, Man => GDP-Man (module M01015, complete in this genome)]
Step 1: D-Mannose <=> D-Mannose 6-phosphate. ATP + D-Mannose <=> ADP + D-Mannose 6-phosphate (R01326, EC 2.7.1.1). Catalysed by hexokinase: 100177490, 100180240, 100187143.
Step 2: D-Mannose 6-phosphate <=> D-Mannose 1-phosphate (R01818, EC 5.4.2.8). Catalysed by phosphomannomutase: 100177626.
Step 3: D-Mannose 1-phosphate <=> GDP-mannose. GTP + D-Mannose 1-phosphate <=> Diphosphate + GDP-mannose (R00885, EC 2.7.7.13). Catalysed by mannose-1-phosphate guanylyltransferase: 100183658, 100187376, 113475773.

[Polyamine biosynthesis, arginine => ornithine => putrescine (module M00134, complete in this genome)]
Step 1: L-Arginine <=> L-Ornithine. L-Arginine + H2O <=> L-Ornithine + Urea (R00551, EC 3.5.3.1). Catalysed by arginase: 100181764.
Step 2: L-Ornithine <=> Putrescine. L-Ornithine <=> Putrescine + CO2 (R00670, EC 4.1.1.17). Catalysed by ornithine decarboxylase: 100181385, 100182233, 100183106, 100184176, 100185124, 100185570, 100186880.

[GABA biosynthesis, eukaryotes, putrescine => GABA (module M00135, complete in this genome)]
Step 1: Putrescine <=> N-Acetylputrescine. Reaction R01156. No gene is listed for this step.
Step 2: N-Acetylputrescine <=> N4-Acetylaminobutanal. N-Acetylputrescine + H2O + Oxygen <=> N4-Acetylaminobutanal + Ammonia + Hydrogen peroxide (R04025, EC 1.4.3.4). Catalysed by monoamine oxidase: 100178944.
Step 3: N4-Acetylaminobutanal <=> 4-Acetamidobutanoate. N4-Acetylaminobutanal + NAD+ + H2O <=> 4-Acetamidobutanoate + NADH + H+ (R05050, EC 1.2.1.3). Catalysed by aldehyde dehydrogenase (NAD+): 100175301, 100182755, 100183764, 100185488, 100186147; aldehyde dehydrogenase family 9 member A1: 100175707; aldehyde dehydrogenase family 7 member A1: 100184485.
Step 4: 4-Acetamidobutanoate <=> 4-Aminobutanoate. Reaction R01987. No gene is listed for this step.

[Lactosylceramide biosynthesis (module M00066, complete in this genome)]
Step 1: N-Acylsphingosine <=> Glucosylceramide. UDP-glucose + N-Acylsphingosine <=> UDP + Glucosylceramide (R01497, EC 2.4.1.80). Catalysed by ceramide glucosyltransferase: 100181183.
Step 2: Glucosylceramide <=> Lactosylceramide. Glucosylceramide + UDP-alpha-D-galactose <=> Lactosylceramide + UDP (R03354, EC 2.4.1.274). Catalysed by beta-1,4-galactosyltransferase 6: 100184389.

[Glutathione biosynthesis, glutamate => glutathione (module M00118, complete in this genome)]
Step 1: L-Glutamate <=> gamma-L-Glutamyl-L-cysteine. ATP + L-Glutamate + L-Cysteine <=> ADP + Orthophosphate + gamma-L-Glutamyl-L-cysteine (R00894, EC 6.3.2.2). Catalysed by glutamate---cysteine ligase catalytic subunit: 100176979, 100183522, 100184427; glutamate---cysteine ligase regulatory subunit: 100185904.
Step 2: gamma-L-Glutamyl-L-cysteine <=> Glutathione. ATP + gamma-L-Glutamyl-L-cysteine + Glycine <=> ADP + Orthophosphate + Glutathione (R00497, EC 6.3.2.3). Catalysed by glutathione synthase: 100175869, 100180646, 113474093.

[Sphingosine degradation (module M00100, complete in this genome)]
Step 1: Sphingosine <=> Sphingosine 1-phosphate. Sphingosine + ATP <=> Sphingosine 1-phosphate + ADP (R01926, EC 2.7.1.91). Catalysed by sphingosine kinase: 100183047.
Step 2: Sphingosine 1-phosphate <=> Ethanolamine phosphate. Sphingosine 1-phosphate <=> Ethanolamine phosphate + Hexadecenal (R06516, EC 4.1.2.27). Catalysed by sphinganine-1-phosphate aldolase: 100175941, 100185245.

[Glycosphingolipid biosynthesis, lacto-series, LacCer => Lc4Cer (module M00070, complete in this genome)]
Step 1: Lactosylceramide <=> Lc3Cer. UDP-N-acetyl-D-glucosamine + Lactosylceramide <=> UDP + Lc3Cer (R05971, EC 2.4.1.206). Catalysed by beta-1,3-N-acetylglucosaminyltransferase 5: 104265549.
Step 2: Lc3Cer <=> Lc4Cer. UDP-D-galactose + Lc3Cer <=> UDP + Lc4Cer (R06006, EC 2.4.1.86). Catalysed by beta-1,3-galactosyltransferase 1: 100180134.

[Glycogen degradation, glycogen => glucose-6P (module M00855, complete in this genome)]
Step 1: Starch <=> D-Glucose 1-phosphate. Starch + Orthophosphate <=> Amylose + D-Glucose 1-phosphate (R02111, EC 2.4.1.1). Catalysed by glycogen phosphorylase: 100176531; glycogen debranching enzyme: 100181714.
Step 2: D-Glucose 1-phosphate <=> D-Glucose 6-phosphate (R08639, EC 5.4.2.2). Catalysed by phosphoglucomutase: 100178660.

[GDP-L-Fuc biosynthesis, GDP-Man => GDP-L-Fuc (module M01016, complete in this genome)]
Step 1: GDP-mannose <=> GDP-4-dehydro-6-deoxy-D-mannose. GDP-mannose <=> GDP-4-dehydro-6-deoxy-D-mannose + H2O (R00888, EC 4.2.1.47). Catalysed by GDPmannose 4,6-dehydratase: 100182733.
Step 2: GDP-4-dehydro-6-deoxy-D-mannose <=> GDP-L-fucose. GDP-L-fucose + NADP+ <=> GDP-4-dehydro-6-deoxy-D-mannose + NADPH + H+ (R05692, EC 1.1.1.271). Catalysed by GDP-L-fucose synthase: 100180068, 100181509.

[GDP-L-Fuc biosynthesis, L-Fuc => GDP-L-Fuc (module M01001, complete in this genome)]
Step 1: L-Fucose <=> L-Fucose 1-phosphate. ATP + L-Fucose <=> ADP + L-Fucose 1-phosphate (R03161, EC 2.7.1.52). Catalysed by fucokinase: 100182438.
Step 2: L-Fucose 1-phosphate <=> GDP-L-fucose. GTP + L-Fucose 1-phosphate <=> Diphosphate + GDP-L-fucose (R01951, EC 2.7.7.30). Catalysed by fucose-1-phosphate guanylyltransferase: 100176066.

[Citrate cycle (TCA cycle, Krebs cycle) (module M00009, partly present)]
Step 1: Acetyl-CoA + Oxaloacetate <=> Citrate. Reaction R00351 (104266666), as in step 1 of module M00010.
Step 2: Citrate <=> Isocitrate. Reaction R01325 (100186938, 101243152), as in step 2 of module M00010. Then: Reaction R01900 (100186938, 101243152), as in step 2 of module M00010. Alternatively: Reaction R01324 (100186938, 101243152), as in step 2 of module M00010.
Step 3: Isocitrate <=> 2-Oxoglutarate. Reaction R01899 (100175603, 100184016), as in step 3 of module M00010. Then: Reaction R00268 (100175603, 100184016), as in step 3 of module M00010. Alternatively: Reaction R00267 (100175603, 100184016), as in step 3 of module M00010. Alternatively: Reaction R00709 (100177499, 100181307, 100186950), as in step 3 of module M00010.
Step 4: 2-Oxoglutarate + Enzyme N6-(lipoyl)lysine => [Dihydrolipoyllysine-residue succinyltransferase] S-succinyldihydrolipoyllysine. 2-Oxoglutarate + Thiamin diphosphate <=> 3-Carboxy-1-hydroxypropyl-ThPP + CO2 (R00621, EC 1.2.4.2). Catalysed by 2-oxoglutarate dehydrogenase E1 component: 100177680. Then: 3-Carboxy-1-hydroxypropyl-ThPP + Enzyme N6-(lipoyl)lysine <=> [Dihydrolipoyllysine-residue succinyltransferase] S-succinyldihydrolipoyllysine + Thiamin diphosphate (R03316, EC 1.2.4.2). Catalysed by 2-oxoglutarate dehydrogenase E1 component: 100177680. Alternatively: 2-Oxoglutarate + Enzyme N6-(lipoyl)lysine <=> [Dihydrolipoyllysine-residue succinyltransferase] S-succinyldihydrolipoyllysine + CO2 (R01700, EC 1.2.4.2). Catalysed by 2-oxoglutarate dehydrogenase E1 component: 100177680.
Step 5: [Dihydrolipoyllysine-residue succinyltransferase] S-succinyldihydrolipoyllysine => Succinyl-CoA + Enzyme N6-(dihydrolipoyl)lysine. Succinyl-CoA + Enzyme N6-(dihydrolipoyl)lysine <=> CoA + [Dihydrolipoyllysine-residue succinyltransferase] S-succinyldihydrolipoyllysine (R02570, EC 2.3.1.61). Catalysed by 2-oxoglutarate dehydrogenase E2 component (dihydrolipoamide succinyltransferase): 100175390.
Step 6: Enzyme N6-(dihydrolipoyl)lysine <=> Enzyme N6-(lipoyl)lysine. Reaction R07618 (100180742), as in step 7 of module M00032.
